Folate biosynthesis in Winmispira thermophila DSM 6578
Subsystem of KBase model GCF_000184345.1, a genome-scale metabolic model of Winmispira thermophila DSM 6578. It holds 13 reactions and 8 genes.
The model file names no subsystems; reactions are grouped by the subsystem or pathway that their identifiers have in BiGG, VMH, KEGG or MetaCyc, so a group may be only a fragment of its pathway.

1. chorismate:L-glutamine aminotransferase (rxn01257_c0), EC 2.6.1.85
   L-Glutamine + Chorismate <=> L-Glutamate + ADC  (cytosol)
   Genes: SPITH_RS00835 or (SPITH_RS04095 and SPITH_RS04105)

2. 7,8-dihydropteroate:L-glutamate ligase (ADP-forming) (rxn01603_c0), EC 6.3.2.12, 6.3.2.17
   ATP + L-Glutamate + Dihydropteroate => ADP + Phosphate + H+ + Dihydrofolate  (cytosol)
   Genes: SPITH_RS01620

3. Tetrahydrofolate:L-glutamate gamma-ligase (ADP-forming) (rxn00689_c0), EC 6.3.2.17
   ATP + L-Glutamate + Tetrahydrofolate => ADP + Phosphate + H+ + THF-L-glutamate  (cytosol)
   Genes: SPITH_RS01620

4. 4-amino-4-deoxychorismate pyruvate-lyase (rxn03841_c0), EC 4.1.3.38
   ADC => Pyruvate + H+ + ABEE  (cytosol)
   Genes: SPITH_RS04095 and SPITH_RS04105

5. 2-amino-4-hydroxy-6-hydroxymethyl-7,8-dihydropteridine-diphosphate:4-aminobenzoate 2-amino-4-hydroxydihydropteridine-6-methenyltransferase (rxn02201_c0), EC 2.5.1.15
   ABEE + 2-Amino-4-hydroxy-6-hydroxymethyl-7-8-dihydropteridinediphosphate => PPi + H+ + Dihydropteroate  (cytosol)
   Genes: SPITH_RS09600

6. 2-amino-4-hydroxy-6-hydroxymethyl-7,8-dihydropteridine:4-aminobenzoate 2-amino-4-hydroxydihydropteridine-6-methenyltransferase (rxn02200_c0), EC 2.5.1.15
   ABEE + 6-hydroxymethyl dihydropterin <=> H2O + Dihydropteroate  (cytosol)
   Genes: SPITH_RS09600

7. GTP 8,9-hydrolase (rxn00302_c0), EC 3.5.4.16
   H2O + GTP => Formamidopyrimidine nucleoside triphosphate  (cytosol)
   Genes: SPITH_RS05180

8. formamidopyrimidine nucleoside triphosphate amidohydrolase (rxn03419_c0), EC 3.5.4.16
   H2O + Formamidopyrimidine nucleoside triphosphate <=> Formate + H+ + 2,5-Diaminopyrimidine nucleoside triphosphate  (cytosol)
   Genes: SPITH_RS05180

9. 2,5-Diaminopyrimidine nucleoside triphosphate mutase (rxn03421_c0), EC 3.5.4.16
   2,5-Diaminopyrimidine nucleoside triphosphate <=> 2,5-Diamino-6-(5'-triphosphoryl-3',4'-trihydroxy-2'-oxopentyl)- amino-4-oxopyrimidine  (cytosol)
   Genes: SPITH_RS05180

10. 2-Amino-4-hydroxy-6-(erythro-1,2,3-trihydroxypropyl) dihydropteridine triphosphate hydrolase (rxn03174_c0), EC 3.5.4.16
   2,5-Diamino-6-(5'-triphosphoryl-3',4'-trihydroxy-2'-oxopentyl)- amino-4-oxopyrimidine => H2O + 7,8-Dihydroneopterin 3'-triphosphate  (cytosol)
   Genes: SPITH_RS05180

11. 2-Amino-4-hydroxy-6-(erythro-1,2,3-trihydroxypropyl) dihydropteridine triphosphate phosphohydrolase (alkaline optimum) (rxn03167_c0), EC 3.1.3.1
   3 H2O + 7,8-Dihydroneopterin 3'-triphosphate => 3 Phosphate + 3 H+ + Dihydroneopterin  (cytosol)
   Genes: SPITH_RS06445

12. 2-amino-4-hydroxy-6-(D-erythro-1,2,3-trihydroxypropyl)-7,8-dihydropteridine glycolaldehyde-lyase (rxn02504_c0), EC 4.1.2.25
   Dihydroneopterin => Glycolaldehyde + 6-hydroxymethyl dihydropterin  (cytosol)

13. ATP:2-amino-4-hydroxy-6-hydroxymethyl-7,8-dihydropteridine 6'-pyrophosphotransferase (rxn02503_c0), EC 2.7.6.3
   ATP + 6-hydroxymethyl dihydropterin <=> AMP + H+ + 2-Amino-4-hydroxy-6-hydroxymethyl-7-8-dihydropteridinediphosphate  (cytosol)
   Genes: SPITH_RS05740

Genes: SPITH_RS09600, SPITH_RS05180, SPITH_RS05740, SPITH_RS06445, SPITH_RS04095, SPITH_RS04105, SPITH_RS00835, SPITH_RS01620